One subsystem of Mada85 (Talon-Jost/SynCom), a genome-scale metabolic model of an organism or community that the file does not name: 7 reactions and 5 genes.

reaction | equation | compartment | EC | gene rule | PMID
Ferrocytochrome-c:oxygen oxidoreductase | 4 H+ + O2 + 4 Cytochrome c2+ → 2 H2O + 4 Cytochrome c3+ | cytosol | 1.9.3.1 | gnl_DSMZ_unitig_0_quiver_consensus_1369410_1370147 and gnl_DSMZ_unitig_0_quiver_consensus_1370213_1371853 and gnl_DSMZ_unitig_0_quiver_consensus_1379864_1379214 | -
fumarate reductase | Fumarate + Menaquinol 8 → Succinate + Menaquinone 8 | cytosol | 1.3.5.1 | gnl_DSMZ_unitig_0_quiver_consensus_2627050_2626478 and gnl_DSMZ_unitig_0_quiver_consensus_2628999_2627053 | -
fumarate reductase complex (i.e. FRD, involved in anaerobic respiration, repressed in aerobic respiration) | Succinate + Ubiquinone-8 → Fumarate + Ubiquinol-8 | cytosol | 1.3.5.1 | gnl_DSMZ_unitig_0_quiver_consensus_2628999_2627053 | -
fumarate reductase | Fumarate + 2-Demethylmenaquinol 8 → Succinate + 2-Demethylmenaquinone 8 | cytosol | 1.3.5.1 | gnl_DSMZ_unitig_0_quiver_consensus_2627050_2626478 and gnl_DSMZ_unitig_0_quiver_consensus_2628999_2627053 | -
Succinic dehydrogenase | Succinate + Ubiquinone-6 → Fumarate + Ubiquinol-6 | cytosol | 1.3.5.1 | gnl_DSMZ_unitig_0_quiver_consensus_2628999_2627053 | -
succinate dehydrogenase (menaquinol 7:0 proton) | Fumarate [cytosol] + mql7 [extracellular space] ⇌ Succinate [cytosol] + Menaquinone 7 [extracellular space] | several | 1.3.5.1 | gnl_DSMZ_unitig_0_quiver_consensus_2627050_2626478 and gnl_DSMZ_unitig_0_quiver_consensus_2628999_2627053 | -
succinate dehydrogenase (methylmenaquinol 7: 0proton) | Fumarate [cytosol] + methymenaquinol 7 [extracellular space] → Succinate [cytosol] + methylmenaquinone 7 [extracellular space] | several | 1.3.5.1 | gnl_DSMZ_unitig_0_quiver_consensus_2627050_2626478 and gnl_DSMZ_unitig_0_quiver_consensus_2628999_2627053 | -

Genes: gnl_DSMZ_unitig_0_quiver_consensus_1369410_1370147, gnl_DSMZ_unitig_0_quiver_consensus_1370213_1371853, gnl_DSMZ_unitig_0_quiver_consensus_1379864_1379214, gnl_DSMZ_unitig_0_quiver_consensus_2627050_2626478, gnl_DSMZ_unitig_0_quiver_consensus_2628999_2627053

Subsystem: succinate to chytochrome c oxidase via cytochrome c6